De Novo Triacylglycerol Biosynthesis TG(20:3(5Z,8Z,11Z)/22:5(7Z,10Z,13Z,16Z,19Z)/20:4(5Z,8Z,11Z,14Z)) (SMP0023374, PW024249)

Organism: Homo sapiens
Category: Metabolite Pathway / Metabolic

Description:
A triglyceride (TG, triacylglycerol, TAG, or triacylglyceride) is an ester derived from glycerol and three fatty acids. Triglycerides are the main constituents of body fat in humans and other animals, as well as vegetable fat. They are also present in the blood to enable the bidirectional transference of adipose fat and blood glucose from the liver, and are a major component of human skin oils. (Wikipedia) De novo biosynthesis of triglycerides is also known as the phosphatidic acid pathway, and it is mainly associated with the liver and adipose tissue. All membrane-localized enzymes are coloured dark green in the image. First, dihydroxyacetone phosphate (or glycerone phosphate) from glycolysis is used by the cytosolic enzyme glycerol-3-phosphate dehydrogenase [NAD(+)] to synthesize sn-glycerol 3-phosphate. Second, the mitochondrial outer membrane enzyme glycerol-3-phosphate acyltransferase esterifies an acyl-group to the sn-1 position of sn-glycerol 3-phosphate to form 1-acyl-sn-glycerol 3-phosphate (lysophosphatidic acid or LPA). The next three steps are localized to the endoplasmic reticulum membrane. The enzyme 1-acyl-sn-glycerol-3-phosphate acyltransferase converts LPA into phosphatidic acid (1,2-diacyl-sn-glycerol 3-phosphate) by esterifying an acyl-group to the sn-2 position of the glycerol backbone. Next, magnesium-dependent phosphatidate phosphatase catalyzes the conversion of phosphatidic acid into diacylglycerol. Last, the enzyme diacylglycerol O-acyltransferase synthesizes triacylglycerol from diacylglycerol and a fatty acyl-CoA.

Reactions and transport:
1. NADH + Dihydroxyacetone phosphate + Hydrogen Ion => NAD + Glycerol 3-phosphate; catalysed by Glycerol-3-phosphate dehydrogenase [NAD(+)], cytoplasmic (GPD1)
2. Meadoyl-CoA + Glycerol 3-phosphate => Coenzyme A + LPA(20:3(5Z,8Z,11Z)/0:0); catalysed by Glycerol-3-phosphate acyltransferase 1, mitochondrial (GPAM)
3. Clupanodonoyl-CoA + LPA(20:3(5Z,8Z,11Z)/0:0) => Coenzyme A + PA(20:3(5Z,8Z,11Z)/22:5(7Z,10Z,13Z,16Z,19Z)); catalysed by 1-acyl-sn-glycerol-3-phosphate acyltransferase alpha (AGPAT1)
4. PA(20:3(5Z,8Z,11Z)/22:5(7Z,10Z,13Z,16Z,19Z)) + Water => DG(20:3(5Z,8Z,11Z)/22:5(7Z,10Z,13Z,16Z,19Z)/0:0) + Phosphate; catalysed by Phosphatidate phosphatase LPIN1 (LPIN1)
5. Arachidonyl-CoA + DG(20:3(5Z,8Z,11Z)/22:5(7Z,10Z,13Z,16Z,19Z)/0:0) => Coenzyme A + TG(20:3(5Z,8Z,11Z)/22:5(7Z,10Z,13Z,16Z,19Z)/20:4(5Z,8Z,11Z,14Z)); catalysed by Diacylglycerol O-acyltransferase 1 (DGAT1)

Linked pathways:
Glycolysis via Dihydroxyacetone phosphate

Proteins:
Glycerol-3-phosphate acyltransferase 1, mitochondrial (GPAM, Q9HCL2); Glycerol-3-phosphate dehydrogenase [NAD(+)], cytoplasmic (GPD1, P21695); 1-acyl-sn-glycerol-3-phosphate acyltransferase alpha (AGPAT1, Q99943); Diacylglycerol O-acyltransferase 1 (DGAT1, O75907); Phosphatidate phosphatase LPIN1 (LPIN1, Q14693)

Metabolites:
Arachidonyl-CoA; Clupanodonoyl-CoA; Coenzyme A; DG(20:3(5Z,8Z,11Z)/22:5(7Z,10Z,13Z,16Z,19Z)/0:0); Dihydroxyacetone phosphate; Glycerol 3-phosphate; Hydrogen Ion; LPA(20:3(5Z,8Z,11Z)/0:0); Meadoyl-CoA; NAD; NADH; PA(20:3(5Z,8Z,11Z)/22:5(7Z,10Z,13Z,16Z,19Z)); Phosphate; TG(20:3(5Z,8Z,11Z)/22:5(7Z,10Z,13Z,16Z,19Z)/20:4(5Z,8Z,11Z,14Z)); Water

References:
PMID 18238778, PMID 21873652, PMID 16214399, PMID 8944226, PMID 24549054, PMID 7772607, PMID 14702039, PMID 17974005